L-lysine biosynthesis VI in an organism or community that the file does not name
Subsystem of filtered-Reactions.tbl (DriesClose/Validation-PaRMMoSaHN), a genome-scale metabolic model of an organism or community that the file does not name. It holds 8 reactions and 7 genes.

- ATP + L-Aspartate ⇌ ADP + 4-Phospho-L-aspartate in the cytosol. ATP:L-aspartate 4-phosphotransferase (EC 2.7.2.4), encoded by KDHFCO_09420.
- Phosphate + NADP + L-Aspartate4-semialdehyde ⇌ H+ + NADPH + 4-Phospho-L-aspartate in the cytosol. L-Aspartate-4-semialdehyde:NADP+ oxidoreductase (phosphorylating) (EC 1.2.1.11), encoded by KDHFCO_04565.
- Pyruvate + L-Aspartate4-semialdehyde → H2O + H+ + (2S,4S)-4-Hydroxy-2,3,4,5-tetrahydrodipicolinate in the cytosol. L-Aspartate-4-semialdehyde hydro-lyase (adding pyruvate and cyclizing) (EC 4.3.3.7, 4.2.1.52), encoded by KDHFCO_04580.
- H+ + NADH + (2S,4S)-4-Hydroxy-2,3,4,5-tetrahydrodipicolinate → H2O + NAD + tetrahydrodipicolinate in the cytosol. 2,3,4,5-Tetrahydrodipicolinate:NAD+ oxidoreductase (EC 1.17.1.8, 1.3.1.26), encoded by KDHFCO_04920.
- H+ + NADPH + (2S,4S)-4-Hydroxy-2,3,4,5-tetrahydrodipicolinate → H2O + NADP + tetrahydrodipicolinate in the cytosol. 2,3,4,5-Tetrahydrodipicolinate:NADP+ oxidoreductase (EC 1.17.1.8, 1.3.1.26), encoded by KDHFCO_04920.
- LL-2,6-Diaminopimelate ⇌ meso-2,6-Diaminopimelate in the cytosol. LL-2,6-Diaminoheptanedioate 2-epimerase (EC 5.1.1.7), no gene assigned.
- H+ + meso-2,6-Diaminopimelate → CO2 + L-Lysine in the cytosol. meso-2,6-diaminoheptanedioate carboxy-lyase (L-lysine-forming) (EC 4.1.1.20), encoded by KDHFCO_06175.
- 2-Oxoglutarate + LL-2,6-Diaminopimelate → H2O + H+ + L-Glutamate + tetrahydrodipicolinate in the cytosol. LL-2,6-diaminoheptanedioate:2-oxoglutarate aminotransferase (EC 2.6.1.83), encoded by KDHFCO_00365 or KDHFCO_10455.

Genes: KDHFCO_06175, KDHFCO_09420, KDHFCO_04565, KDHFCO_04580, KDHFCO_04920, KDHFCO_00365, KDHFCO_10455